Path2Models BMID000000141458: Cysteine and methionine metabolism
Organism: Campylobacter jejuni subsp. doylei (strain ATCC BAA-1458 / RM4099 / 269.97)
25 reactions and 14 genes.
The model assigns no subsystems; reactions are grouped by the KEGG pathway of their KEGG reaction, so a group may be only a fragment of its pathway. Arrows are two-way because the pipeline did not curate directions.

reaction | equation | compartment | EC | gene rule | PMID
MNXR861_i: ATP:L-aspartate 4-phosphotransferase | ATP + L-aspartate(1-) <-> 4-phosphonato-L-aspartic acid(2-) + ADP | intracellular | 2.7.2.4 | JJD26997_1087 | -
MNXR832_i: L-Aspartate-4-semialdehyde:NADP+ oxidoreductase (phosphorylating) | H(+) + 4-phosphonato-L-aspartic acid(2-) + NADPH <-> L-aspartate 4-semialdehyde + NADP(+) + phosphate | intracellular | 1.2.1.11 | JJD26997_0765 | -
MNXR3044_i: L-Homoserine:NAD+ oxidoreductase | H(+) + NADH(2-) + L-aspartate 4-semialdehyde <-> L-homoserine zwitterion + NAD(+) | intracellular | 1.1.1.3 | JJD26997_0164 | -
MNXR3045_i: L-homoserine:NADP+ oxidoreductase | H(+) + L-aspartate 4-semialdehyde + NADPH <-> L-homoserine zwitterion + NADP(+) | intracellular | 1.1.1.3 | JJD26997_0164 | -
MNXR31849_i: 3-Mercaptolactate:NAD+ oxidoreductase | H(+) + NADH(2-) + 3-mercaptopyruvate <-> NAD(+) + 3-Mercaptolactate | intracellular | 1.1.1.27 | JJD26997_0565 | -
MNXR55735_i: Methylthioadenosine methylthioribohydrolase | adenine + 5-S-methyl-5-thio-alpha-D-ribofuranose <-> 5'-S-methyl-5'-thioadenosine + H2O | intracellular | 3.2.2.16, 3.2.2.9 | JJD26997_0124 | -
MNXR1361_i: L-cystathionine L-homocysteine-lyase (deaminating; pyruvate-forming) | H2O + L-cystathionine dizwitterion <-> homocysteine zwitterion + NH4(+) + pyruvate | intracellular | 4.4.1.8 | JJD26997_0259 | -
MNXR7613_i: 5-Methyltetrahydropteroyltri-L-glutamate:L-homocysteine S-methyltransferase | homocysteine zwitterion + 5-methyltetrahydropteroyltri-L-glutamate(4-) <-> tetrahydropteroyltri-L-glutamate(4-) + L-methionine zwitterion | intracellular | 2.1.1.14 | JJD26997_0528 | -
MNXR3487_i: ATP:L-methionine S-adenosyltransferase | H2O + ATP + L-methionine zwitterion <-> diphosphate(3-) + S-adenosyl-L-methionine + phosphate | intracellular | 2.5.1.6 | JJD26997_0626 | -
MNXR2929_i: S-Adenosyl-L-methionine:L-homocysteine S-methyltransferase | H(+) + S-adenosyl-L-homocysteine + L-methionine zwitterion <-> homocysteine zwitterion + S-adenosyl-L-methionine | intracellular | 2.1.1.-, 2.1.1.10 | JJD26997_0528 | -
MNXR4623_i: S-(5-deoxy-D-ribos-5-yl)-L-homocysteine homocysteine-lyase [(4S)-4,5-dihydroxypentan-2,3-dione-forming] | homocysteine zwitterion + (S)-4,5-dihydroxypentane-2,3-dione <-> S-(5-deoxy-D-ribos-5-yl)-L-homocysteine zwitterion | intracellular | 4.4.1.21 | JJD26997_0531 | -
MNXR579_i: S-Adenosyl-L-homocysteine homocysteinylribohydrolase | adenine + S-(5-deoxy-D-ribos-5-yl)-L-homocysteine zwitterion <-> S-adenosyl-L-homocysteine + H2O | intracellular | 3.2.2.9 | JJD26997_0124 | -
MNXR30666_i: O-acetyl-L-homoserine:hydrogen sulfide S-(3-amino-3-carboxypropyl)transferase | O-acetyl-L-homoserine zwitterion + hydrogen sulfide <-> homocysteine zwitterion + acetate | intracellular | 2.5.1.49, 4.2.99.10, 4.2.99.8 | JJD26997_2102 | -
MNXR30965_i: O3-acetyl-L-serine:hydrogen-sulfide 2-amino-2-carboxyethyltransferase | acetate + L-cysteine zwitterion <-> O-acetyl-L-serine zwitterion + hydrogen sulfide | intracellular | 2.5.1.47, 2.5.1.49, 2.5.1.65, 4.2.99.8 | JJD26997_0902 | -
MNXR4808_i: acetyl-CoA:L-serine O-acetyltransferase | CoA + O-acetyl-L-serine zwitterion <-> acetyl-CoA(4-) + L-serine | intracellular | 2.3.1.30 | JJD26997_1249 | -
MNXR4815_i: L-Serine hydro-lyase | 2-aminoacrylic acid + H2O <-> L-serine | intracellular | 4.3.1.17 | JJD26997_1984 | -
MNXR32753_i: L-Cysteine hydrogen-sulfide-lyase (deaminating; pyruvate-forming) | H2O + L-cysteine zwitterion <-> H(+) + NH4(+) + pyruvate + hydrogen sulfide | intracellular | 4.1.99.1, 4.4.1.1, 4.4.1.8 | JJD26997_0259 | -
MNXR1351_i: L-Cystine L-Cysteine-lyase (deaminating) | H2O + L-cystine zwitterion <-> NH4(+) + pyruvate + 3-disulfanyl-L-alanine zwitterion | intracellular | 4.4.1.1, 4.4.1.8 | JJD26997_0259 | -
MNXR14935_i: O-acetyl-L-homoserine acetate-lyase (L-homocysteine forming) | H(+) + thioredoxin + trioxidosulfanidosulfate(1-) + O-acetyl-L-homoserine zwitterion <-> homocysteine zwitterion + thioredoxin disulfide + acetate + HSO(3)(-) | intracellular | 2.5.1.49 | JJD26997_2102 | -
MNXR3495_i: 5-Methyltetrahydrofolate:L-homocysteine S-methyltransferase | L-methionine zwitterion + (6S)-5,6,7,8-tetrahydrofolate <-> homocysteine zwitterion + 5-methyltetrahydrofolate(2-) | intracellular | 2.1.1.13, 2.1.1.14 | JJD26997_0528 | -
MNXR949_i: Trimethylaminoacetate:L-homosysteine S-methyltransferase | homocysteine zwitterion + betaine <-> N,N-dimethylglycine zwitterion + L-methionine zwitterion | intracellular | 2.1.1.5 | JJD26997_0528 | -
MNXR31786_i: L-cysteate:2-oxoglutarate aminotransferase | 2-oxoglutarate + L-cysteate(1-) <-> 3-sulfonatopyruvate(2-) + L-glutamate | intracellular | 2.6.1.1 | JJD26997_1250 | -
MNXR54915_i: 3-sulfino-L-alanine:2-oxoglutarate aminotransferase | 2-oxoglutarate + 3-sulfino-L-alanine <-> 3-sulfinyl-pyruvate + L-glutamate | intracellular | 2.6.1.-, 2.6.1.1 | JJD26997_1250 | -
MNXR30967_i: L-Cysteine:2-oxoglutarate aminotransferase | 2-oxoglutarate + L-cysteine zwitterion <-> 3-mercaptopyruvate + L-glutamate | intracellular | 2.6.1.1, 2.6.1.3 | JJD26997_1250 | -
MNXR1357_i: L-cysteine:2-oxoglutarate aminotransferase | 2-oxoglutarate + L-cysteine zwitterion <-> 3-mercaptopyruvate + glutamate(1-) | intracellular | 2.6.1.1 | JJD26997_1250 | -

Genes: JJD26997_1087, JJD26997_0765, JJD26997_0164, JJD26997_0124, JJD26997_0259, JJD26997_0528, JJD26997_0626, JJD26997_0531, JJD26997_0902, JJD26997_1249, JJD26997_1984, JJD26997_1250, JJD26997_0565, JJD26997_2102